One subsystem of Faecimonas_gallistercoris_corn_gapFilled_adapted (ParkinsonLab/Chicken_microbiome), a genome-scale metabolic model of an organism or community that the file does not name: 6 reactions and 1 gene.

reaction | equation | compartment | EC | gene rule | PMID
4-hydroxybenzaldehyde:NAD+ oxidoreductase | H2O + NAD + p-Hydroxybenzaldehyde <-> 2 H+ + NADH + 4-Hydroxybenzoate | cytosol | 1.2.1.28 | - | -
Benzaldehyde:NAD+ oxidoreductase | H2O + NAD + Benzaldehyde <-> 2 H+ + NADH + Benzoate | cytosol | 1.2.1.28 | k141_318_11083_9659 | -
p-Methylbenzaldehyde:NADP+ oxidoreductase | H2O + NADP + p-Tolualdehyde <-> 2 H+ + NADPH + Toluate | cytosol | 1.2.1.28 | - | -
rxn03934 | H2O + NADP + o-Tolualdehyde <-> 2 H+ + NADPH + o-Toluate | cytosol | 1.2.1.28 | - | -
rxn03935 | H2O + NADP + m-Tolualdehyde <-> 2 H+ + NADPH + m-toluate | cytosol | 1.2.1.28 | - | -
3-hydroxybenzaldehyde:NAD+ oxidoreductase | H2O + NAD + 3-Hydroxybenzaldehyde <-> 2 H+ + NADH + 3-Hydroxybenzoate | cytosol | 1.2.1.28 | - | -

Subsystem: 3-chlorotoluene degradation II